Path2Models BMID000000142694: Starch and sucrose metabolism
Organism: Synechocystis sp. PCC 6803
23 reactions and 28 genes.
The model assigns no subsystems; reactions are grouped by the KEGG pathway of their KEGG reaction, so a group may be only a fragment of its pathway. Arrows are two-way because the pipeline did not curate directions.

reaction | equation | compartment | EC | gene rule | PMID
D-Glucoside glucohydrolase | H2O + D-glucoside ⇌ a primary alcohol + alpha-D-glucose | intracellular | 3.2.1.21 | MYO_118770 | -
ATP:alpha-D-glucose 6-phosphotransferase | H(+) + alpha-D-glucose 6-phosphate(2-) + ADP ⇌ ATP + alpha-D-glucose | intracellular | 2.7.1.1, 2.7.1.2 | MYO_120880 or MYO_126740 | -
maltose glucohydrolase | maltose + H2O ⇌ 2 alpha-D-glucose | intracellular | 3.2.1.20 | MYO_12240 | -
alpha-D-Glucose 6-phosphate phosphohydrolase | H2O + alpha-D-glucose 6-phosphate(2-) ⇌ phosphate + alpha-D-glucose | intracellular | 3.1.3.9 | MYO_120880 or MYO_126740 | -
1,4-alpha-D-Glucan:1,4-alpha-D-glucan 4-alpha-D-glycosyltransferase | maltose ⇌ D-glucopyranose + linear maltodextrin | intracellular | 2.4.1.25 | MYO_12240 | -
1,4-alpha-D-Glucan:1,4-alpha-D-glucan 6-alpha-D-(1,4-alpha-D-glucano)-transferase | linear maltodextrin ⇌ starch | intracellular | 2.4.1.18 | MYO_121300 | -
1,4-alpha-D-Glucan:orthophosphate alpha-D-glucosyltransferase | linear maltodextrin + alpha-D-glucose 1-phosphate(2-) ⇌ starch + phosphate | intracellular | 2.4.1.1 | MYO_110210 or MYO_19840 | -
R09995 | alpha,alpha-trehalose ⇌ starch | intracellular | - | MYO_110870 or MYO_11200 | -
ADP-glucose:1,4-alpha-D-glucan 4-alpha-D-glucosyltransferase | linear maltodextrin + ADP ⇌ ADP-D-glucose + linear maltodextrin | intracellular | 2.4.1.21 | MYO_120740 or MYO_1470 | -
ATP:alpha-D-glucose-1-phosphate adenylyltransferase | H(+) + ATP + alpha-D-glucose 1-phosphate(2-) ⇌ diphosphate(3-) + ADP-D-glucose | intracellular | 2.7.7.27 | MYO_131520 or MetaCyc_GJOT_3173_MONOMER | -
CTP:alpha-D-glucose-1-phosphate cytidylyltransferase | H(+) + diphosphate(3-) + CDP-D-glucose(2-) ⇌ H(+) + CTP(3-) + alpha-D-glucose 1-phosphate(2-) | intracellular | 2.7.7.33 | MYO_13290 or MetaCyc_GJOT_330_MONOMER | -
alpha-D-Glucose 1-phosphate 1,6-phosphomutase | alpha-D-glucose 6-phosphate(2-) ⇌ alpha-D-glucose 1-phosphate(2-) | intracellular | 5.4.2.10, 5.4.2.2, 5.4.2.5, 5.4.2.6, 5.4.2.8 | MYO_130890 or MetaCyc_GJOT_3110_MONOMER | -
UTP:alpha-D-glucose-1-phosphate uridylyltransferase | H(+) + diphosphate(3-) + UDP-D-glucose(2-) ⇌ H(+) + UTP (3-) + alpha-D-glucose 1-phosphate(2-) | intracellular | 2.7.7.9 | MetaCyc_GJOT_2293_MONOMER | -
Trehalose-6-phosphate phosphohydrolase | H2O + alpha,alpha-trehalose 6-phosphate(2-) ⇌ alpha,alpha-trehalose + phosphate | intracellular | 3.1.3.12 | MetaCyc_GJOT_1800_MONOMER | -
UDPglucose:D-glucose-6-phosphate 1-alpha-D-glucosyltransferase | H(+) + UDP + alpha,alpha-trehalose 6-phosphate(2-) ⇌ alpha-D-glucose 6-phosphate(2-) + UDP-D-glucose(2-) | intracellular | 2.4.1.15 | MetaCyc_GJOT_1800_MONOMER | -
alpha-D-Glucose 6-phosphate ketol-isomerase | beta-D-fructofuranose 6-phosphate(2-) ⇌ alpha-D-glucose 6-phosphate(2-) | intracellular | 5.3.1.9 | MYO_116080 or MetaCyc_GJOT_1613_MONOMER | -
UDP-glucose:NAD+ 6-oxidoreductase | H2O + UDP-D-glucose(2-) + 2 NAD(+) ⇌ 3 H(+) + 2 NADH(2-) + UDP-alpha-D-glucuronate(3-) | intracellular | 1.1.1.22 | MYO_12750 or MetaCyc_GJOT_276_MONOMER | -
UDP-glucose:D-fructose-6-phosphate 2-alpha-D-glucosyltransferase | H(+) + sucrose 6(F)-phosphate(2-) + UDP ⇌ UDP-D-glucose(2-) + beta-D-fructofuranose 6-phosphate(2-) | intracellular | 2.4.1.14 | MYO_128450 or MetaCyc_GJOT_2865_MONOMER | -
ATP:D-fructose 6-phosphotransferase | H(+) + ADP + beta-D-fructofuranose 6-phosphate(2-) ⇌ beta-D-fructofuranose + ATP | intracellular | 2.7.1.1, 2.7.1.4 | MYO_19950 | -
sucrose-6F-phosphate phosphohydrolase | sucrose + phosphate ⇌ sucrose 6(F)-phosphate(2-) + H2O | intracellular | 3.1.3.24 | MetaCyc_GJOT_1868_MONOMER | -
1,4-beta-D-Glucan glucohydrolase | H2O + Cellulose ⇌ beta-D-glucose + Cellulose | intracellular | 3.2.1.21 | MYO_118770 | -
cellobiose glucohydrolase | H2O + cellobiose ⇌ 2 beta-D-glucose | intracellular | 3.2.1.21 | MYO_118770 | -
1,4-(1,3;1,4)-beta-D-Glucan 4-glucanohydrolase | H2O + Cellulose ⇌ cellobiose + Cellulose | intracellular | 3.2.1.4, 3.2.1.91 | MYO_125090 | -

Genes: MYO_116080, MetaCyc_GJOT_1613_MONOMER, MYO_130890, MetaCyc_GJOT_3110_MONOMER, MYO_120880, MYO_126740, MYO_12750, MetaCyc_GJOT_276_MONOMER, MYO_19950, MYO_118770, MYO_125090, MYO_128450, MetaCyc_GJOT_2865_MONOMER, MYO_13290, MetaCyc_GJOT_330_MONOMER, MYO_131520, MetaCyc_GJOT_3173_MONOMER, MYO_121300, MYO_110210, MYO_19840, MYO_12240, MYO_120740, MYO_1470, MYO_110870, MYO_11200, MetaCyc_GJOT_1800_MONOMER, MetaCyc_GJOT_2293_MONOMER, MetaCyc_GJOT_1868_MONOMER